B_producta (DriesClose/Validation-PaRMMoSaHN): (R)- and (S)-3-hydroxybutanoate biosynthesis (engineered)
Organism: an organism or community that the file does not name
30 reactions and 7 genes.

- 2 Acetyl-CoA <=> CoA + Acetoacetyl-CoA in the cytosol. Acetyl-CoA:acetyl-CoA C-acetyltransferase (EC 2.3.1.16, 2.3.1.9), encoded by OCPOBL_18985.
- NAD + (S)-3-Hydroxybutyryl-CoA <=> H+ + NADH + Acetoacetyl-CoA in the cytosol. (S)-3-Hydroxybutanoyl-CoA:NAD+ oxidoreductase (EC 1.1.1.35), encoded by OCPOBL_18975.
- H+ + NADPH + Acetoacetyl-CoA => NADP + (R)-3-Hydroxybutanoyl-CoA in the cytosol. (R)-3-Hydroxybutanoyl-CoA:NADP+ oxidoreductase (EC 1.1.1.36), encoded by OCPOBL_03325 or OCPOBL_19790 or OCPOBL_27160.
- 2 H+ + NADPH + Acetoacetyl-CoA => NADP + 3-Hydroxybutanoyl-CoA in the cytosol. (S)-3-Hydroxybutanoyl-CoA:NADP+ oxidoreductase (EC 1.1.1.157), encoded by OCPOBL_03325 or OCPOBL_18975 or OCPOBL_19790 or OCPOBL_27160.
- NAD + M_3_Hydroxybutyryl_CoA <=> 2 H+ + NADH + Acetoacetyl-CoA in the cytosol. 3_Hydroxybutyryl_CoA_reductase (EC 1.1.1.36), encoded by OCPOBL_03325 or OCPOBL_19790 or OCPOBL_27160.
- Acetyl-CoA + Butyryl-CoA <=> CoA + 3-Oxohexanoyl-CoA in the cytosol. butanoyl-CoA:acetyl-CoA C-butanoyltransferase (EC 2.3.1.9, 2.3.1.16), encoded by OCPOBL_18985.
- NAD + (S)-Hydroxyhexanoyl-CoA <=> H+ + NADH + 3-Oxohexanoyl-CoA in the cytosol. (S)-Hydroxyhexanoyl-CoA:NAD+ oxidoreductase (EC 1.1.1.35), encoded by OCPOBL_18975.
- H+ + NADPH + 3-Oxohexanoyl-CoA <=> NADP + (R)-Hydroxyhexanoyl-CoA in the cytosol. (3R)-3-Hydroxyacyl-CoA:NADP+ oxidoreductase (EC 1.1.1.36), encoded by OCPOBL_03325 or OCPOBL_19790 or OCPOBL_27160.
- NAD + (S)-3-Hydroxyhexadecanoyl-CoA <=> H+ + NADH + 3-Oxopalmitoyl-CoA in the cytosol. (S)-3-Hydroxyhexadecanoyl-CoA:NAD+ oxidoreductase (EC 1.1.1.35), encoded by OCPOBL_18975.
- NAD + (S)-3-Hydroxydodecanoyl-CoA <=> H+ + NADH + 3-Oxododecanoyl-CoA in the cytosol. (S)-3-Hydroxydodecanoyl-CoA:NAD+ oxidoreductase (EC 1.1.1.35), encoded by OCPOBL_18975.
- H+ + NADPH + 3-Oxododecanoyl-CoA <=> NADP + (R)-3-Hydroxydodecanoyl-CoA in the cytosol. (R)-Hydroxyacyl-CoA:NADP oxidoreductase (EC 1.1.1.36), encoded by OCPOBL_03325 or OCPOBL_19790 or OCPOBL_27160.
- NAD + (S)-Hydroxydecanoyl-CoA <=> H+ + NADH + 3-Oxodecanoyl-CoA in the cytosol. (S)-Hydroxydecanoyl-CoA:NAD+ oxidoreductase (EC 1.1.1.35), encoded by OCPOBL_18975.
- H+ + NADPH + 3-Oxodecanoyl-CoA <=> NADP + (R)-Hydroxydecanoyl-CoA in the cytosol. (3R)-3-Hydroxyacyl-CoA:NADP+ oxidoreductase (EC 1.1.1.36), encoded by OCPOBL_03325 or OCPOBL_19790 or OCPOBL_27160.
- NAD + (S)-Hydroxyoctanoyl-CoA <=> H+ + NADH + 3-Oxooctanoyl-CoA in the cytosol. (S)-Hydroxyoctanoyl-CoA:NAD+ oxidoreductase (EC 1.1.1.35), encoded by OCPOBL_18975.
- H+ + NADPH + 3-Oxooctanoyl-CoA <=> NADP + (R)-Hydroxyoctanoyl-CoA in the cytosol. (3R)-3-Hydroxyacyl-CoA:NADP+ oxidoreductase (EC 1.1.1.36), encoded by OCPOBL_03325 or OCPOBL_19790 or OCPOBL_27160.
- NAD + 3alpha,7alpha,24-Trihydroxy-5beta-cholestanoyl-CoA <=> H+ + NADH + 3alpha,7alpha-Dihydroxy-5beta-24-oxocholestanoyl-CoA in the cytosol. 3alpha,7alpha,24-trihydroxy-5beta-cholestanoyl-CoA:NAD+ oxidoreductase (EC 1.1.1.35), encoded by OCPOBL_18975.
- NAD + 3alpha,7alpha,12alpha,24-Tetrahydroxy-5beta-cholestanoyl-CoA <=> H+ + NADH + 3alpha,7alpha,12alpha-Trihydroxy-5beta-24-oxocholestanoyl-CoA in the cytosol. 3alpha,7alpha,12alpha,24-tetrahydroxy-5beta-cholestanoyl-CoA:NAD+ oxidoreductase (EC 1.1.1.35), encoded by OCPOBL_18975.
- NAD + (24R,25R)-3alpha,7alpha,12alpha,24-Tetrahydroxy-5beta-cholestan-26- oyl-CoA <=> H+ + NADH + 3alpha,7alpha,12alpha-Trihydroxy-5beta-24-oxocholestanoyl-CoA in the cytosol. 3alpha,7alpha,12alpha,24-tetrahydroxy-5beta-cholestanoyl-CoA:NAD+ oxidoreductase (EC 1.1.1.35), encoded by OCPOBL_18975.
- NAD + (Hydroxymethylphenyl)succinyl-CoA <=> H+ + NADH + Benzoylsuccinyl-CoA in the cytosol. (3S)-3-Hydroxyacyl-CoA:NAD+ oxidoreductase (EC 1.1.1.35), encoded by OCPOBL_18975.
- H+ + NADH + 3-Oxoadipyl-CoA => NAD + (3S)-3-Hydroxyadipyl-CoA in the cytosol. (S)-3-hydroxyacyl-CoA:NAD+ oxidoreductase (EC 1.1.1.35), encoded by OCPOBL_18975.
- NAD + (S)-3-Hydroxyacyl-CoA <=> H+ + NADH + 3-Oxoacyl-CoA in the cytosol. (3S)-3-Hydroxyacyl-CoA:NAD+ oxidoreductase (EC 1.1.1.35), encoded by OCPOBL_18975.
- NADP + (R)-3-Hydroxyacyl-CoA <=> H+ + NADPH + 3-Oxoacyl-CoA in the cytosol. (3R)-3-Hydroxyacyl-CoA:NADP+ oxidoreductase (EC 1.1.1.36), encoded by OCPOBL_03325 or OCPOBL_19790 or OCPOBL_27160.
- H+ + NADH + 3-Oxotetradecanoyl-CoA => NAD + (S)-3-Hydroxytetradecanoyl-CoA in the cytosol. (S)-3-Hydroxytetradecanoyl-CoA:NAD+ oxidoreductase (EC 1.1.1.35), encoded by OCPOBL_18975.
- NAD + 3-Hydroxy-OPC8-CoA <=> H+ + NADH + 3-Oxo-OPC8-CoA in the cytosol. rxn07680 (EC 1.1.1.35), encoded by OCPOBL_18975.
- NAD + 3-Hydroxy-OPC6-CoA <=> H+ + NADH + 3-Oxo-OPC6-CoA in the cytosol. rxn07684 (EC 1.1.1.35), encoded by OCPOBL_18975.
- NAD + 3-Hydroxy-OPC4-CoA <=> H+ + NADH + 3-Oxo-OPC4-CoA in the cytosol. rxn07688 (EC 1.1.1.35), encoded by OCPOBL_18975.
- NAD + 3-Hydroxy-5-methylhex-4-enoyl-CoA <=> H+ + NADH + 5-Methyl-3-oxo-4-hexenoyl-CoA in the cytosol. 3-hydroxy-5-methylhex-4-enoyl-CoA:NAD+ oxidoreductase (EC 1.1.1.35), encoded by OCPOBL_18975.
- NAD + (S)-3-Hydroxyoctadecanoyl-CoA => H+ + NADH + 3-Oxostearoyl-CoA in the cytosol. 3-hydroxyacyl-CoA dehydrogenase (3-oxooctadecanoyl-CoA) (EC 1.1.1.35), encoded by OCPOBL_18975.
- H+ + NADPH + 3-Oxotetradecanoyl-CoA <=> NADP + (R)-3-hydroxytetradecanoyl-coa in the cytosol. (3R)-3-Hydroxyacyl-CoA:NADP+ oxidoreductase (EC 1.1.1.36), encoded by OCPOBL_03325 or OCPOBL_19790 or OCPOBL_27160.
- NAD + (2R)-3-hydroxy-2-methylpropanoate <=> H+ + NADH + (2S)-2-methyl-3-oxopropanoate in the cytosol. 3-Hydroxy-2-methylpropanoate:NAD+ oxidoreductase (EC 1.1.1.35), encoded by OCPOBL_06065 or OCPOBL_13295 or OCPOBL_18975.

Genes: OCPOBL_18985, OCPOBL_18975, OCPOBL_03325, OCPOBL_19790, OCPOBL_27160, OCPOBL_06065, OCPOBL_13295